1_base (AuReMe/MeneVal): heme b biosynthesis II (oxygen-independent)
Organism: an organism or community that the file does not name
3 reactions and 5 genes.

1. Ferrochelatase
   2 H+ + protoheme <=> Fe2+ + protoporphyrin IX  (cytosol)
   Genes: c0595

2. Uroporphyrinogen decarboxylase
   uroporphyrinogen-III + 4 H+ => coproporphyrinogen III + 4 CO2  (cytosol)
   Genes: c4954

3. Putative oxygen independent coproporphyrinogen III oxidase
   2 S-adenosyl-L-methionine + coproporphyrinogen III => protoporphyrinogen IX + 2 CO2 + 2 L-methionine + 2 5'-deoxyadenosine  (cytosol)
   Genes: (c4816) or (c3541) or (c4314)